Cardiolipin Biosynthesis CL(a-13:0/18:2(9Z,11Z)/i-20:0/i-18:0)[rac] (SMP0353114, PW358908)

Organism: Homo sapiens
Category: Metabolite Pathway / Metabolic

Summary:
Cardiolipin (CL) is an important component of the inner mitochondrial membrane where it constitutes about 20% of the total lipid composition. It is essential for the optimal function of numerous enzymes that are involved in mitochondrial energy metabolism (Wikipedia). Cardiolipin biosynthesis occurs mainly in the mitochondria, but there also exists an alternative synthesis route for CDP-diacylglycerol that takes place in the endoplasmic reticulum. This second route may supplement this pathway. All membrane-localized enzymes are coloured dark green in the image. First, dihydroxyacetone phosphate (or glycerone phosphate) from glycolysis is used by the cytosolic enzyme glycerol-3-phosphate dehydrogenase [NAD(+)] to synthesize sn-glycerol 3-phosphate. Second, the mitochondrial outer membrane enzyme glycerol-3-phosphate acyltransferase esterifies an acyl-group to the sn-1 position of sn-glycerol 3-phosphate to form 1-acyl-sn-glycerol 3-phosphate (lysophosphatidic acid or LPA). Third, the enzyme 1-acyl-sn-glycerol-3-phosphate acyltransferase converts LPA into phosphatidic acid (PA or 1,2-diacyl-sn-glycerol 3-phosphate) by esterifying an acyl-group to the sn-2 position of the glycerol backbone. PA is then transferred to the inner mitochondrial membrane to continue cardiolipin synthesis. Fourth, magnesium-dependent phosphatidate cytidylyltransferase catalyzes the conversion of PA into CDP-diacylglycerol. Fifth, CDP-diacylglycerol--glycerol-3-phosphate 3-phosphatidyltransferase synthesizes phosphatidylglycerophosphate (PGP). Sixth, phosphatidylglycerophosphatase and protein-tyrosine phosphatase dephosphorylates PGP to form phosphatidylglycerol (PG). Last, cardiolipin synthase catalyzes the synthesis of cardiolipin by transferring a phosphatidyl group from a second CDP-diacylglycerol to PG. It requires a divalent metal cation cofactor.

Proteins:
Glycerol-3-phosphate dehydrogenase [NAD(+)], cytoplasmic (GPD1, P21695); 1-Acyl-sn-glycerol-3-phosphate acyltransferase epsilon (AGPAT5, Q9NUQ2); Phosphatidate cytidylyltransferase 2 (CDS2, O95674); CDP-diacylglycerol--glycerol-3-phosphate 3-phosphatidyltransferase, mitochondrial (PGS1, Q32NB8); Phosphatidylglycerophosphatase and protein-tyrosine phosphatase 1 (PTPMT1, Q8WUK0); Cardiolipin synthase (CRLS1, Q9UJA2); Glycerol-3-phosphate acyltransferase

Genes in the diagram:
GPAM

Metabolites:
(9Z,11Z)-Octadecadienoyl-CoA; Anteisotridecanoyl-CoA; CDP-DG(a-13:0/18:2(9Z,11Z)); CDP-DG(i-20:0/i-18:0); Coenzyme A; Cytidine monophosphate; Cytidine triphosphate; Dihydroxyacetone phosphate; Glycerol 3-phosphate; Hydrogen Ion; LysoPA(a-13:0/0:0); NAD; NADH; PA(a-13:0/18:2(9Z,11Z)); PG(16:0/16:0); PGP(a-13:0/18:2(9Z,11Z)); Phosphate; Pyrophosphate; Water

Reactions among these elements:
1. Dihydroxyacetone phosphate + NADH => Glycerol 3-phosphate + NAD; catalysed by Glycerol-3-phosphate dehydrogenase [NAD(+)], cytoplasmic (GPD1)
2. Anteisotridecanoyl-CoA + Glycerol 3-phosphate => Coenzyme A + LysoPA(a-13:0/0:0); catalysed by Glycerol-3-phosphate acyltransferase (GPAM)
3. LysoPA(a-13:0/0:0) + (9Z,11Z)-Octadecadienoyl-CoA => PA(a-13:0/18:2(9Z,11Z)) + Coenzyme A; catalysed by 1-Acyl-sn-glycerol-3-phosphate acyltransferase epsilon (AGPAT5)
4. Cytidine triphosphate + PA(a-13:0/18:2(9Z,11Z)) => Pyrophosphate + CDP-DG(a-13:0/18:2(9Z,11Z)); catalysed by Phosphatidate cytidylyltransferase 2 (CDS2)
5. CDP-DG(a-13:0/18:2(9Z,11Z)) + Glycerol 3-phosphate => PGP(a-13:0/18:2(9Z,11Z)) + Cytidine monophosphate; catalysed by CDP-diacylglycerol--glycerol-3-phosphate 3-phosphatidyltransferase, mitochondrial (PGS1)

References:
PMID 16678169, PMID 21173190, PMID 22409430, PMID 16460752, PMID 24549054, PMID 7772607, PMID 14702039, PMID 17974005